One subsystem of m9-EX_T4hcinnm_e:2.02-EX_fer_e:1.4505Context_Model (extrevaro/e-merlin), a genome-scale metabolic model of Pseudomonas putida KT2440: 3 reactions and 4 genes.
The model file names no subsystems; reactions are grouped by the subsystem or pathway that their identifiers have in BiGG, VMH, KEGG or MetaCyc, so a group may be only a fragment of its pathway.

1. L-Tryptophan decarboxy-lyase, EC 4.1.1.28
   H+ + L-Tryptophan → CO2 + Tryptamine cytosol  (cytosol)
   Genes: PP_2552

2. Tryptamine:oxygen oxidoreductase(deaminating)(flavin-containing), EC 1.4.3.21, 1.4.3.22, 1.4.3.4
   H2O + O2 + Tryptamine cytosol → Hydrogen peroxide + Indole 3 acetaldehyde C10H9NO + Ammonium  (cytosol)
   Genes: PP_4983

3. Aldehyde dehydrogenase (indole-3-acetaldehyde, NAD), EC 1.2.1.3
   H2O + Indole 3 acetaldehyde C10H9NO + NAD+ → 2 H+ + Indole 3 acetate C10H8NO2 + NADH  (cytosol)
   Genes: PP_0545 or PP_2694

Subsystem: Tryptophan metabolism